Pathway: Alanine, aspartate and glutamate metabolism - Streptomyces sp. SCPE 10
KEGG pathway stsc00250
Organism: Streptomyces sp. SCPE 10
Genes are placed on KEGG's reference pathway by orthology. The organism may not use every step.
Only part of this genome's gene assignments is listed here.
Class: Metabolism > Amino acid metabolism

## Reactions
L-Aspartate => Fumarate. L-Aspartate <=> Fumarate + Ammonia (R00490, EC 4.3.1.1). Catalysed by aspartate ammonia-lyase: aspA (ACSP97_04325).
